Organism: Homo sapiens
Category: Metabolic

Summary
A triglyceride (TG, triacylglycerol, TAG, or triacylglyceride) is an ester derived from glycerol and three fatty acids. Triglycerides are the main constituents of body fat in humans and other animals, as well as vegetable fat. They are also present in the blood to enable the bidirectional transference of adipose fat and blood glucose from the liver, and are a major component of human skin oils. (Wikipedia) De novo biosynthesis of triglycerides is also known as the phosphatidic acid pathway, and it is mainly associated with the liver and adipose tissue. All membrane-localized enzymes are coloured dark green in the image. First, dihydroxyacetone phosphate (or glycerone phosphate) from glycolysis is used by the cytosolic enzyme glycerol-3-phosphate dehydrogenase [NAD(+)] to synthesize sn-glycerol 3-phosphate. Second, the mitochondrial outer membrane enzyme glycerol-3-phosphate acyltransferase esterifies an acyl-group to the sn-1 position of sn-glycerol 3-phosphate to form 1-acyl-sn-glycerol 3-phosphate (lysophosphatidic acid or LPA). The next three steps are localized to the endoplasmic reticulum membrane. The enzyme 1-acyl-sn-glycerol-3-phosphate acyltransferase converts LPA into phosphatidic acid (1,2-diacyl-sn-glycerol 3-phosphate) by esterifying an acyl-group to the sn-2 position of the glycerol backbone. Next, magnesium-dependent phosphatidate phosphatase catalyzes the conversion of phosphatidic acid into diacylglycerol. Last, the enzyme diacylglycerol O-acyltransferase synthesizes triacylglycerol from diacylglycerol and a fatty acyl-CoA.

Steps
1. NADH + Dihydroxyacetone phosphate + Hydrogen Ion => NAD + Glycerol 3-phosphate; catalysed by Glycerol-3-phosphate dehydrogenase [NAD(+)], cytoplasmic (GPD1)
2. Anteisoheneicosanoyl-CoA + Glycerol 3-phosphate => Coenzyme A + LPA(a-21:0/0:0); catalysed by Glycerol-3-phosphate acyltransferase 1, mitochondrial (GPAM)
3. Heneicosanoyl-CoA + LPA(a-21:0/0:0) => Coenzyme A + PA(a-21:0/21:0); catalysed by 1-acyl-sn-glycerol-3-phosphate acyltransferase alpha (AGPAT1)
4. PA(a-21:0/21:0) + Water => DG(a-21:0/21:0/0:0) + Phosphate; catalysed by Phosphatidate phosphatase LPIN1 (LPIN1)
5. Isooctadecanoyl-CoA + DG(a-21:0/21:0/0:0) => TG(a-21:0/21:0/i-18:0) + Coenzyme A; catalysed by Diacylglycerol O-acyltransferase 1 (DGAT1)

Linked pathways
Glycolysis via Dihydroxyacetone phosphate

Proteins
Glycerol-3-phosphate acyltransferase 1, mitochondrial (GPAM, Q9HCL2); Glycerol-3-phosphate dehydrogenase [NAD(+)], cytoplasmic (GPD1, P21695); 1-acyl-sn-glycerol-3-phosphate acyltransferase alpha (AGPAT1, Q99943); Diacylglycerol O-acyltransferase 1 (DGAT1, O75907); Phosphatidate phosphatase LPIN1 (LPIN1, Q14693)

Metabolites
Anteisoheneicosanoyl-CoA; Coenzyme A; DG(a-21:0/21:0/0:0); Dihydroxyacetone phosphate; Glycerol 3-phosphate; Heneicosanoyl-CoA; Hydrogen Ion; Isooctadecanoyl-CoA; LPA(a-21:0/0:0); NAD; NADH; PA(a-21:0/21:0); Phosphate; TG(a-21:0/21:0/i-18:0); Water

References
PMID 18238778, PMID 21873652, PMID 16214399, PMID 8944226, PMID 24549054, PMID 7772607, PMID 14702039, PMID 17974005

Pathway: De Novo Triacylglycerol Biosynthesis TG(a-21:0/21:0/i-18:0) (SMP0038178, PW039082)